One subsystem of Path2Models BMID000000140347, a genome-scale metabolic model of Aggregatibacter actinomycetemcomitans ANH9381: 2 reactions and 2 genes.
The model assigns no subsystems; reactions are grouped by the KEGG pathway of their KEGG reaction, so a group may be only a fragment of its pathway. Arrows are two-way because the pipeline did not curate directions.

reaction | equation | compartment | EC | gene rule | PMID
1-hydroxymethylnaphthalene:NAD+ oxidoreductase | H(+) + NADH(2-) + 1-naphthaldehyde <-> (1-naphthyl)methanol + NAD(+) | intracellular | 1.1.1.1 | ANH9381_0908 or ANH9381_2191 | -
(2-naphthyl)methanol:NAD+ oxidoreductase | H(+) + NADH(2-) + 2-naphthaldehyde <-> (2-naphthyl)methanol + NAD(+) | intracellular | 1.1.1.1, 1.1.1.90 | ANH9381_0908 or ANH9381_2191 | -

Subsystem: Naphthalene degradation